Cysteine and methionine metabolism in Ruminococcus sp. CAG:353 & sp. 2789STDY5834938 (metagenomic species pangenome msp_0127)
Subsystem of Gut microbiome atlas model msp_0127, a genome-scale metabolic model of Ruminococcus sp. CAG:353 & sp. 2789STDY5834938 (metagenomic species pangenome msp_0127). It holds 27 reactions.
The model file names no subsystems; reactions are grouped by the subsystem or pathway that their identifiers have in BiGG, VMH, KEGG or MetaCyc, so a group may be only a fragment of its pathway.

1. serine O-acetyltransferase (rxn00423), EC 2.3.1.30
   Acetyl-CoA + L-Serine -> CoA + O-Acetyl-L-serine  (cytosol)

2. O3-Acetyl-L-serine acetate-lyase (adding hydrogen sulfide) (rxn00649), EC 2.5.1.47, 2.5.1.65, 4.2.99.8
   H2S + O-Acetyl-L-serine -> Acetate + H+ + L-Cysteine  (cytosol)

3. O-Acetyl-L-homoserine succinate-lyase (adding cysteine) (rxn02302), EC 2.5.1.49, 4.2.99.9
   L-Cysteine + O-Acetyl-L-homoserine <-> Acetate + Cystathionine  (cytosol)

4. L-Cysteine L-homocysteine-lyase (deaminating) (rxn00566), EC 4.1.99.1, 4.4.1.1, 4.4.1.8
   H2O + L-Cysteine -> NH3 + Pyruvate + H2S  (cytosol)

5. L-Cystine Lysteine-lyase (deaminating) (rxn01735), EC 4.4.1.1, 4.4.1.8
   H2O + L-Cystine <-> NH3 + Pyruvate + Thiocysteine  (cytosol)

6. O-Acetyl-L-homoserine acetate-lyase (adding methanethiol) (rxn00952), EC 2.5.1.49, 4.2.99.8, 4.2.99.10
   H2S + O-Acetyl-L-homoserine -> Acetate + H+ + Homocysteine  (cytosol)

7. S-Adenosyl-L-homocysteine hydrolase (rxn00141), EC 3.3.1.1
   Adenosine + Homocysteine -> H2O + S-Adenosyl-homocysteine  (cytosol)

8. S-Adenosyl-L-homocysteine homocysteinylribohydrolase (rxn00143), EC 3.2.2.9
   H2O + S-Adenosyl-homocysteine <-> Adenine + S-Ribosylhomocysteine  (cytosol)

9. 5-Methyltetrahydrofolate:L-homocysteine S-methyltransferase (rxn00693), EC 2.1.1.13, 2.1.1.14
   5-Methyltetrahydrofolate + Homocysteine -> L-Methionine + Tetrahydrofolate  (cytosol)

10. ATP:L-methione S-adenosyltransferase (rxn00126), EC 2.5.1.6
   H2O + ATP + L-Methionine <-> Phosphate + PPi + S-Adenosyl-L-methionine  (cytosol)

11. S-Adenosyl-L-methionine carboxy-lyase (rxn00127), EC 4.1.1.50
   S-Adenosyl-L-methionine + H+ -> CO2 + S-Adenosylmethioninamine  (cytosol)

12. S-Adenosylmethioninamine:putrescine 3-aminopropyltransferase (rxn01406), EC 2.5.1.16
   Putrescine + S-Adenosylmethioninamine -> H+ + 5-Methylthioadenosine + Spermidine  (cytosol)

13. S-Adenosylmethioninamine:putrescine 3-aminopropyltransferase (rxn02061), EC 2.5.1.16, 2.5.1.22
   Spermidine + S-Adenosylmethioninamine -> H+ + 5-Methylthioadenosine + Spermine  (cytosol)

14. S-Adenosyl-L-methionine:DNA (cytosine-5-)-methyltransferase (rxn06799), EC 2.1.1.37
   S-Adenosyl-L-methionine + DNA cytosine -> S-Adenosyl-homocysteine + H+ + DNA 5-methylcytosine  (cytosol)

15. L-Methionine methanethiol-lyase (deaminating) (rxn00456), EC 4.4.1.11
   H2O + L-Methionine <-> NH3 + 2-Oxobutyrate + MTTL  (cytosol)

16. 2-keto-4-methylthiobutyrate transamination (rxn05108), EC 2.6.1.5, 2.6.1.57
   L-Glutamate + 4-methylthio 2-oxobutyrate <-> 2-Oxoglutarate + L-Methionine  (cytosol)

17. L-Cysteine:2-oxoglutarate aminotransferase (rxn00647), EC 2.6.1.3, 2.6.1.1
   2-Oxoglutarate + L-Cysteine <-> L-Glutamate + Mercaptopyruvate  (cytosol)

18. L-Cysteate:2-oxoglutarate aminotransferase (rxn01757), EC 2.6.1.1
   2-Oxoglutarate + L-Cysteate <-> L-Glutamate + 3-Sulfopyruvate  (cytosol)

19. 3-Sulfino-L-alanine:2-oxoglutarate aminotransferase (rxn01906), EC 2.6.1.1
   L-Glutamate + 3-Sulfinopyruvate -> 2-Oxoglutarate + 3-Sulfinoalanine  (cytosol)

20. 3-Mercaptolactate:NAD+ oxidoreductase (rxn02228), EC 1.1.1.27
   NADH + H+ + Mercaptopyruvate -> NAD + 3-Mercaptolactate  (cytosol)

21. 3-Mercaptopyruvate:cyanide sulfurtransferase (rxn02229), EC 2.8.1.2
   Sulfite + Mercaptopyruvate -> Pyruvate + H+ + H2S2O3  (cytosol)

22. O-Acetyl-L-homoserine acetate-lyase (adding methanethiol) (rxn06078), EC 2.5.1.49
   H2S2O3 + O-Acetyl-L-homoserine + trdrd -> Acetate + Sulfite + Homocysteine + trdox  (cytosol)

23. O-Succinyl-L-homoserine succinate-lyase (adding cysteine) (rxn05957), EC 2.5.1.48, 4.2.99.9, 2.5.1.-
   H2S + O-Succinyl-L-homoserine -> Succinate + H+ + Homocysteine  (cytosol)

24. L-Serine hydro-lyase (deaminating) (rxn00426), EC 4.3.1.17
   L-Serine <-> H2O + Dehydroalanine  (cytosol)

25. Acetyl-CoA:L-homoserine O-acetyltransferase (rxn01303), EC 2.3.1.31
   Acetyl-CoA + L-Homoserine -> CoA + O-Acetyl-L-homoserine  (cytosol)

26. Succinyl-CoA:L-homoserine O-succinyltransferase (rxn01304), EC 2.3.1.46
   Succinyl-CoA + L-Homoserine -> CoA + O-Succinyl-L-homoserine  (cytosol)

27. O-Succinyl-L-homoserine succinate-lyase (adding cysteine) (rxn00740), EC 2.5.1.48, 4.2.99.9
   H2O + O-Succinyl-L-homoserine -> NH3 + Succinate + H+ + 2-Oxobutyrate  (cytosol)